Saha2011- Genome-scale metabolic network of Zea mays (iRS1563) (LucianaMartins26/DielModels): Glycosylphosphatidylinositol (GPI)-anchor biosynthesis
Organism: Zea mays
8 reactions and 7 genes.
The model file names no subsystems; reactions are grouped by the subsystem or pathway that their identifiers have in BiGG, VMH, KEGG or MetaCyc, so a group may be only a fragment of its pathway.

- UDP-N-acetyl-D-glucosamine Day + 1-Phosphatidyl-D-myo-inositol Day -> UDP Day + Glycan Day in the cytoplasm Day. R05916_c, encoded by LOC100191862 [GRMZM2G044027] or LOC100273781 [GRMZM2G347717].
- Palmitoyl-CoA Day + Glycan Day <-> CoA Day + Glycan Day in the cytoplasm Day. R05918_c, encoded by LOC100191975 [GRMZM2G068465].
- Dolichyl phosphate D-mannose Day + Glycan Day -> Dolichyl phosphate Day + Glycan Day in the cytoplasm Day. R05919_c, encoded by LOC103636651 [GRMZM2G118462] or LOC100170239 [GRMZM2G068943] or LOC100170239 [GRMZM2G068943] or LOC100170239 [GRMZM2G068943] or LOC100170239 [GRMZM2G068943].
- Dolichyl phosphate D-mannose Day + Glycan Day -> Dolichyl phosphate Day + Glycan Day in the cytoplasm Day. R05922_c, encoded by LOC100382402 [GRMZM2G434500] or LOC100285510 [GRMZM2G033630].
- UDP-N-acetyl-D-glucosamine Night + 1-Phosphatidyl-D-myo-inositol Night -> Glycan Night + UDP Night in the cytoplasm Night. R05916_c, no gene assigned.
- Glycan Night + Palmitoyl-CoA Night <-> Glycan Night + CoA Night in the cytoplasm Night. R05918_c, no gene assigned.
- Dolichyl phosphate D-mannose Night + Glycan Night -> Glycan Night + Dolichyl phosphate Night in the cytoplasm Night. R05919_c, no gene assigned.
- Glycan Night + Dolichyl phosphate D-mannose Night -> Glycan Night + Dolichyl phosphate Night in the cytoplasm Night. R05922_c, no gene assigned.

Genes: LOC100191862, LOC100273781, LOC100191975, LOC103636651, LOC100170239, LOC100382402, LOC100285510